One subsystem of AGORA2 Streptococcus agalactiae GB00202, a genome-scale metabolic model of Streptococcus agalactiae GB00202, version 2.01: 120 reactions and 9 genes.

1. 10-methyl-undecanoyl-ACPmalonyl-[acyl-carrier-protein] C-acyltransferase (decarboxylating), EC 2.3.1.41
   10-methyl-undecanoyl-ACP + H+ + Malonyl-[acyl-carrier protein] => 12-methyl-3-oxo-tridecanoyl-ACP + acyl carrier protein + CO2  (cytosol)
   Genes: (SAG0315_RS119880 or SAG0315_RS111935) and SAG0315_RS119905
   MetaNetX MNXR47572

2. 12-methyl-3-oxo-tridecanoyl-ACPNADP+ oxidoreductase, EC 1.1.1.100
   12-methyl-3-oxo-tridecanoyl-ACP + H+ + NADPH <=> 12-methyl-3-hydroxy-tridecanoyl-ACP + NADP+  (cytosol)
   Genes: SAG0315_RS119885 or SAG0315_RS111900
   MetaNetX MNXR27700

3. 12-methyl-tridecanoyl-ACPmalonyl-[acyl-carrier-protein] C-acyltransferase (decarboxylating), EC 2.3.1.41
   12-methyl-tridecanoyl-ACP + H+ + Malonyl-[acyl-carrier protein] => 14-methyl-3-oxo-pentadecanoyl-ACP + acyl carrier protein + CO2  (cytosol)
   Genes: SAG0315_RS119905 and (SAG0315_RS111935 or SAG0315_RS119880)
   MetaNetX MNXR47573

4. 14-methyl-3-oxo-pentadecanoyl-ACPNADP+ oxidoreductase, EC 1.1.1.100
   14-methyl-3-oxo-pentadecanoyl-ACP + H+ + NADPH <=> 14-methyl-3-hydroxy-pentadecanoyl-ACP + NADP+  (cytosol)
   Genes: SAG0315_RS119885 or SAG0315_RS111900
   MetaNetX MNXR27704

5. 2-methylpropionyl-ACPmalonyl-[acyl-carrier-protein] C-acyltransferase (decarboxylating), EC 2.3.1.41
   2-methylpropionyl-ACP,isobutyryl-ACP + H+ + Malonyl-[acyl-carrier protein] => 4-methyl-3-oxo-pentanoyl-ACP + acyl carrier protein + CO2  (cytosol)
   Genes: SAG0315_RS119905 and (SAG0315_RS119880 or SAG0315_RS111935)
   MetaNetX MNXR47568

6. 4-methyl-3-oxo-pentanoyl-ACPNADP+ oxidoreductase, EC 1.1.1.100
   4-methyl-3-oxo-pentanoyl-ACP + H+ + NADPH <=> 4-methyl-3-hydroxy-pentanoyl-ACP + NADP+  (cytosol)
   Genes: SAG0315_RS111900 or SAG0315_RS119885
   MetaNetX MNXR27684

7. 3-methylbutanoyl-ACPmalonyl-[acyl-carrier-protein] C-acyltransferase (decarboxylating), EC 2.3.1.41
   3-methylbutanoyl-ACP,isovaleryl-ACP + H+ + Malonyl-[acyl-carrier protein] => 5-methyl-3-oxo-hexanoyl-ACP + acyl carrier protein + CO2  (cytosol)
   Genes: SAG0315_RS119905 and (SAG0315_RS119880 or SAG0315_RS111935)
   MetaNetX MNXR47561

8. 5-methyl-3-oxo-hexanoyl-ACPNADP+ oxidoreductase, EC 1.1.1.100
   5-methyl-3-oxo-hexanoyl-ACP + H+ + NADPH <=> 5-methyl-3-hydroxy-hexanoyl-ACP + NADP+  (cytosol)
   Genes: SAG0315_RS119885 or SAG0315_RS111900
   MetaNetX MNXR27659

9. 5-methyl-3-hydroxy-hexanoyl-ACP hydro-lyase, EC 4.2.1.59
   5-methyl-3-hydroxy-hexanoyl-ACP => 5-methyl-trans-hex-2-enoyl-ACP + H2O  (cytosol)
   MetaNetX MNXR27660

10. 5mthex2eACP[c][e]:nad[c]P+ oxidoreductase (A-specific), EC 1.3.1.10
   5-methyl-trans-hex-2-enoyl-ACP + H+ + NADPH => 5-methyl-hexanoyl-ACP + NADP+  (cytosol)
   MetaNetX MNXR27661

11. 5-methyl-hexanoyl-ACPmalonyl-[acyl-carrier-protein] C-acyltransferase (decarboxylating), EC 2.3.1.41
   5-methyl-hexanoyl-ACP + H+ + Malonyl-[acyl-carrier protein] => 7-methyl-3-oxo-octanoyl-ACP + acyl carrier protein + CO2  (cytosol)
   Genes: (SAG0315_RS119880 or SAG0315_RS111935) and SAG0315_RS119905
   MetaNetX MNXR47562

12. 7-methyl-3-oxo-octanoyl-ACPNADP+ oxidoreductase, EC 1.1.1.100
   7-methyl-3-oxo-octanoyl-ACP + H+ + NADPH <=> 7-methyl-3-hydroxy-octanoyl-ACP + NADP+  (cytosol)
   Genes: SAG0315_RS119885 or SAG0315_RS111900
   MetaNetX MNXR27663

13. 7-methyl-3-hydroxy-octanoyl-ACP hydro-lyase, EC 4.2.1.59
   7-methyl-3-hydroxy-octanoyl-ACP => 7-methyl-trans-oct-2-enoyl-ACP + H2O  (cytosol)
   MetaNetX MNXR27664

14. 7mtoct2eACP[c][e]:nad[c]P+ oxidoreductase (A-specific), EC 1.3.1.10
   7-methyl-trans-oct-2-enoyl-ACP + H+ + NADPH => 7-methyl-octanoyl-ACP + NADP+  (cytosol)
   MetaNetX MNXR27665

15. 7-methyl-octanoyl-ACPmalonyl-[acyl-carrier-protein] C-acyltransferase (decarboxylating), EC 2.3.1.41
   7-methyl-octanoyl-ACP + H+ + Malonyl-[acyl-carrier protein] => 9-methyl-3-oxo-decanoyl-ACP + acyl carrier protein + CO2  (cytosol)
   Genes: SAG0315_RS119905 and (SAG0315_RS119880 or SAG0315_RS111935)
   MetaNetX MNXR47563

16. 9-methyl-3-oxo-decanoyl-ACPNADP+ oxidoreductase, EC 1.1.1.100
   9-methyl-3-oxo-decanoyl-ACP + H+ + NADPH <=> 9-methyl-3-hydroxy-decanoyl-ACP + NADP+  (cytosol)
   Genes: SAG0315_RS111900 or SAG0315_RS119885
   MetaNetX MNXR27667

17. 9-methyl-3-hydroxy-decanoyl-ACP hydro-lyase, EC 4.2.1.59
   9-methyl-3-hydroxy-decanoyl-ACP => 9-methyl-trans-dec-2-enoyl-ACP + H2O  (cytosol)
   MetaNetX MNXR27668

18. 9-methyl-trans-dec-2-enoyl-ACPNAD+ oxidoreductase (A-specific), EC 1.3.1.9
   9-methyl-trans-dec-2-enoyl-ACP + H+ + NADH => 9-methyl-decanoyl-ACP + NAD+  (cytosol)
   MetaNetX MNXR27715

19. 9-methyl-decanoyl-ACPmalonyl-[acyl-carrier-protein] C-acyltransferase (decarboxylating), EC 2.3.1.41
   9-methyl-decanoyl-ACP + H+ + Malonyl-[acyl-carrier protein] => 11-methyl-3-oxo-dodecanoyl-ACP + acyl carrier protein + CO2  (cytosol)
   Genes: (SAG0315_RS119880 or SAG0315_RS111935) and SAG0315_RS119905
   MetaNetX MNXR47564

20. 11-methyl-3-oxo-dodecanoyl-ACPNADP+ oxidoreductase, EC 1.1.1.100
   11-methyl-3-oxo-dodecanoyl-ACP + H+ + NADPH <=> 11-methyl-3-hydroxy-dodecanoyl-ACP + NADP+  (cytosol)
   Genes: SAG0315_RS119885 or SAG0315_RS111900
   MetaNetX MNXR27671

21. 11-methyl-3-hydroxy-dodecanoyl-ACP hydro-lyase, EC 4.2.1.59
   11-methyl-3-hydroxy-dodecanoyl-ACP => 11-methyl-trans-dodec-2-enoyl-ACP + H2O  (cytosol)
   MetaNetX MNXR27672

22. 11-methyl-trans-dodec-2-enoyl-ACPNAD+ oxidoreductase (A-specific), EC 1.3.1.9
   11-methyl-trans-dodec-2-enoyl-ACP + H+ + NADH => 11-methyl-dodecanoyl-ACP + NAD+  (cytosol)
   MetaNetX MNXR27716

23. 11-methyl-dodecanoyl-ACPmalonyl-[acyl-carrier-protein] C-acyltransferase (decarboxylating), EC 2.3.1.41
   11-methyl-dodecanoyl-ACP + H+ + Malonyl-[acyl-carrier protein] => 13-methyl-3-oxo-tetra-decanoyl-ACP + acyl carrier protein + CO2  (cytosol)
   Genes: (SAG0315_RS111935 or SAG0315_RS119880) and SAG0315_RS119905
   MetaNetX MNXR47565

24. 13-methyl-3-oxo-tetra-decanoyl-ACPNADP+ oxidoreductase, EC 1.1.1.100
   13-methyl-3-oxo-tetra-decanoyl-ACP + H+ + NADPH <=> 13-methyl-3-hydroxy-tetra-decanoyl-ACP + NADP+  (cytosol)
   Genes: SAG0315_RS119885 or SAG0315_RS111900
   MetaNetX MNXR27675

25. 13-methyl-3-hydroxy-tetra-decanoyl-ACP hydro-lyase, EC 4.2.1.59
   13-methyl-3-hydroxy-tetra-decanoyl-ACP => 13-methyl-trans-tetra-dec-2-enoyl-ACP + H2O  (cytosol)
   MetaNetX MNXR27676

26. 13-methyl-trans-tetra-dec-2-enoyl-ACPNAD+ oxidoreductase (A-specific), EC 1.3.1.9
   13-methyl-trans-tetra-dec-2-enoyl-ACP + H+ + NADH => 13-methyl-tetra-decanoyl-ACP + NAD+  (cytosol)
   MetaNetX MNXR27717

27. 13-methyl-tetra-decanoyl-ACPmalonyl-[acyl-carrier-protein] C-acyltransferase (decarboxylating), EC 2.3.1.41
   13-methyl-tetra-decanoyl-ACP + H+ + Malonyl-[acyl-carrier protein] => 15-methyl-3-oxo-hexa-decanoyl-ACP + acyl carrier protein + CO2  (cytosol)
   Genes: (SAG0315_RS111935 or SAG0315_RS119880) and SAG0315_RS119905
   MetaNetX MNXR47566

28. 15-methyl-3-oxo-hexa-decanoyl-ACPNADP+ oxidoreductase, EC 1.1.1.100
   15-methyl-3-oxo-hexa-decanoyl-ACP + H+ + NADPH <=> 15-methyl-3-hydroxy-hexa-decanoyl-ACP + NADP+  (cytosol)
   Genes: SAG0315_RS111900 or SAG0315_RS119885
   MetaNetX MNXR27679

29. 15-methyl-3-hydroxy-hexa-decanoyl-ACP hydro-lyase, EC 4.2.1.59
   15-methyl-3-hydroxy-hexa-decanoyl-ACP => 15-methyl-trans-hexa-dec-2-enoyl-ACP + H2O  (cytosol)
   MetaNetX MNXR27680

30. 15mtpalm2eACP[c][e]:nad[c]P+ oxidoreductase (A-specific), EC 1.3.1.10
   15-methyl-trans-hexa-dec-2-enoyl-ACP + H+ + NADPH => 15-methyl-hexa-decanoyl-ACP + NADP+  (cytosol)
   MetaNetX MNXR27681

31. 4-methyl-3-oxo-hexanoyl-ACPmalonyl-[acyl-carrier-protein] C-acyltransferase (decarboxylating), EC 2.3.1.41
   2-methylbutanoyl-ACP,2-methylbutyryl-ACP + H+ + Malonyl-[acyl-carrier protein] => 4-methyl-3-oxo-hexanoyl-ACP + acyl carrier protein + CO2  (cytosol)
   Genes: (SAG0315_RS111935 or SAG0315_RS119880) and SAG0315_RS119905
   MetaNetX MNXR47554

32. 4-methyl-3-oxo-hexanoyl-ACPNADP+ oxidoreductase, EC 1.1.1.100
   4-methyl-3-oxo-hexanoyl-ACP + H+ + NADPH <=> 4-methyl-3-hydroxy-hexanoyl-ACP + NADP+  (cytosol)
   Genes: SAG0315_RS119885 or SAG0315_RS111900
   MetaNetX MNXR27634

33. 4-methyl-3-hydroxy-hexanoyl-ACP hydro-lyase, EC 4.2.1.59
   4-methyl-3-hydroxy-hexanoyl-ACP => 4-methyl-trans-hex-2-enoyl-ACP + H2O  (cytosol)
   MetaNetX MNXR27635

34. 4mthex2eACP[c][e]:nad[c]P+ oxidoreductase (A-specific), EC 1.3.1.10
   4-methyl-trans-hex-2-enoyl-ACP + H+ + NADPH => 4-methyl-hexanoyl-ACP + NADP+  (cytosol)
   MetaNetX MNXR27636

35. 4-methyl-hexanoyl-ACPmalonyl-[acyl-carrier-protein] C-acyltransferase (decarboxylating), EC 2.3.1.41
   4-methyl-hexanoyl-ACP + H+ + Malonyl-[acyl-carrier protein] => 6-methyl-3-oxo-octanoyl-ACP + acyl carrier protein + CO2  (cytosol)
   Genes: SAG0315_RS119905 and (SAG0315_RS119880 or SAG0315_RS111935)
   MetaNetX MNXR47555

36. 6-methyl-3-oxo-octanoyl-ACPNADP+ oxidoreductase, EC 1.1.1.100
   6-methyl-3-oxo-octanoyl-ACP + H+ + NADPH <=> 6-methyl-3-hydroxy-octanoyl-ACP + NADP+  (cytosol)
   Genes: SAG0315_RS111900 or SAG0315_RS119885
   MetaNetX MNXR27638

37. 6-methyl-3-hydroxy-octanoyl-ACP hydro-lyase, EC 4.2.1.59
   6-methyl-3-hydroxy-octanoyl-ACP => 6-methyl-trans-oct-2-enoyl-ACP + H2O  (cytosol)
   MetaNetX MNXR27639

38. 6-methyl-trans-oct-2-enoyl-ACPNAD+ oxidoreductase (A-specific), EC 1.3.1.9
   6-methyl-trans-oct-2-enoyl-ACP + H+ + NADH => 6-methyl-octanoyl-ACP + NAD+  (cytosol)
   MetaNetX MNXR27708

39. 6-methyl-octanoyl-ACPmalonyl-[acyl-carrier-protein] C-acyltransferase (decarboxylating), EC 2.3.1.41
   6-methyl-octanoyl-ACP + H+ + Malonyl-[acyl-carrier protein] => 8-methyl-3-oxo-decanoyl-ACP + acyl carrier protein + CO2  (cytosol)
   Genes: SAG0315_RS119905 and (SAG0315_RS111935 or SAG0315_RS119880)
   MetaNetX MNXR47556

40. 8-methyl-3-oxo-decanoyl-ACPNADP+ oxidoreductase, EC 1.1.1.100
   8-methyl-3-oxo-decanoyl-ACP + H+ + NADPH <=> 8-methyl-3-hydroxy-decanoyl-ACP + NADP+  (cytosol)
   Genes: SAG0315_RS111900 or SAG0315_RS119885
   MetaNetX MNXR27642

41. 8-methyl-3-hydroxy-decanoyl-ACP hydro-lyase, EC 4.2.1.59
   8-methyl-3-hydroxy-decanoyl-ACP => 8-methyl-trans-dec-2-enoyl-ACP + H2O  (cytosol)
   MetaNetX MNXR27643

42. 8-methyl-trans-dec-2-enoyl-ACPNAD+ oxidoreductase (A-specific), EC 1.3.1.9
   8-methyl-trans-dec-2-enoyl-ACP + H+ + NADH => 8-methyl-decanoyl-ACP + NAD+  (cytosol)
   MetaNetX MNXR27709

43. 8-methyl-decanoyl-ACPmalonyl-[acyl-carrier-protein] C-acyltransferase (decarboxylating), EC 2.3.1.41
   8-methyl-decanoyl-ACP + H+ + Malonyl-[acyl-carrier protein] => 10-methyl-3-oxo-dodecanoyl-ACP + acyl carrier protein + CO2  (cytosol)
   Genes: SAG0315_RS119905 and (SAG0315_RS119880 or SAG0315_RS111935)
   MetaNetX MNXR47557

44. 10-methyl-3-oxo-dodecanoyl-ACPNADP+ oxidoreductase, EC 1.1.1.100
   10-methyl-3-oxo-dodecanoyl-ACP + H+ + NADPH <=> 10-methyl-3-hydroxy-dodecanoyl-ACP + NADP+  (cytosol)
   Genes: SAG0315_RS119885 or SAG0315_RS111900
   MetaNetX MNXR27646

45. 10-methyl-3-hydroxy-dodecanoyl-ACP hydro-lyase, EC 4.2.1.59
   10-methyl-3-hydroxy-dodecanoyl-ACP => 10-methyl-trans-dodec-2-enoyl-ACP + H2O  (cytosol)
   MetaNetX MNXR27647

46. 10mtddec2eACP[c][e]:nad[c]P+ oxidoreductase (A-specific), EC 1.3.1.10
   10-methyl-trans-dodec-2-enoyl-ACP + H+ + NADPH => 10-methyl-dodecanoyl-ACP + NADP+  (cytosol)
   MetaNetX MNXR27648

47. 10-methyl-dodecanoyl-ACPmalonyl-[acyl-carrier-protein] C-acyltransferase (decarboxylating), EC 2.3.1.41
   10-methyl-dodecanoyl-ACP + H+ + Malonyl-[acyl-carrier protein] => 12-methyl-3-oxo-tetra-decanoyl-ACP + acyl carrier protein + CO2  (cytosol)
   Genes: SAG0315_RS119905 and (SAG0315_RS119880 or SAG0315_RS111935)
   MetaNetX MNXR47558

48. 12-methyl-3-oxo-tetra-decanoyl-ACPNADP+ oxidoreductase, EC 1.1.1.100
   12-methyl-3-oxo-tetra-decanoyl-ACP + H+ + NADPH <=> 12-methyl-3-hydroxy-tetra-decanoyl-ACP + NADP+  (cytosol)
   Genes: SAG0315_RS119885 or SAG0315_RS111900
   MetaNetX MNXR27650

49. 12-methyl-3-hydroxy-tetra-decanoyl-ACP hydro-lyase, EC 4.2.1.59
   12-methyl-3-hydroxy-tetra-decanoyl-ACP => 12-methyl-trans-tetra-dec-2-enoyl-ACP + H2O  (cytosol)
   MetaNetX MNXR27651

50. 12-methyl-trans-tetra-dec-2-enoyl-ACPNAD+ oxidoreductase (A-specific), EC 1.3.1.9
   12-methyl-trans-tetra-dec-2-enoyl-ACP + H+ + NADH => 12-methyl-tetra-decanoyl-ACP + NAD+  (cytosol)
   MetaNetX MNXR27711

51. 12-methyl-tetra-decanoyl-ACPmalonyl-[acyl-carrier-protein] C-acyltransferase (decarboxylating), EC 2.3.1.41
   12-methyl-tetra-decanoyl-ACP + H+ + Malonyl-[acyl-carrier protein] => 14-methyl-3-oxo-hexa-decanoyl-ACP + acyl carrier protein + CO2  (cytosol)
   Genes: (SAG0315_RS111935 or SAG0315_RS119880) and SAG0315_RS119905
   MetaNetX MNXR47559

52. 14-methyl-3-oxo-hexa-decanoyl-ACPNADP+ oxidoreductase, EC 1.1.1.100
   14-methyl-3-oxo-hexa-decanoyl-ACP + H+ + NADPH <=> 14-methyl-3-hydroxy-hexa-decanoyl-ACP + NADP+  (cytosol)
   Genes: SAG0315_RS119885 or SAG0315_RS111900
   MetaNetX MNXR27654

53. 14-methyl-3-hydroxy-hexa-decanoyl-ACP hydro-lyase, EC 4.2.1.59
   14-methyl-3-hydroxy-hexa-decanoyl-ACP => 14-methyl-trans-hexa-dec-2-enoyl-ACP + H2O  (cytosol)
   MetaNetX MNXR27655

54. 14mtpalm2eACP[c][e]:nad[c]P+ oxidoreductase (A-specific), EC 1.3.1.10
   14-methyl-trans-hexa-dec-2-enoyl-ACP + H+ + NADPH => 14-methyl-hexa-decanoyl-ACP + NADP+  (cytosol)
   MetaNetX MNXR27656

55. 4-methyl-pentanoyl-ACPmalonyl-[acyl-carrier-protein] C-acyltransferase (decarboxylating), EC 2.3.1.41
   4-methyl-pentanoyl-ACP + H+ + Malonyl-[acyl-carrier protein] => 6-methyl-3-oxo-heptanoyl-ACP + acyl carrier protein + CO2  (cytosol)
   Genes: (SAG0315_RS119880 or SAG0315_RS111935) and SAG0315_RS119905
   MetaNetX MNXR47569

56. 6-methyl-3-oxo-heptanoyl-ACPNADP+ oxidoreductase, EC 1.1.1.100
   6-methyl-3-oxo-heptanoyl-ACP + H+ + NADPH <=> 6-methyl-3-hydroxy-heptanoyl-ACP + NADP+  (cytosol)
   Genes: SAG0315_RS111900 or SAG0315_RS119885
   MetaNetX MNXR27688

57. 6-methyl-heptanoyl-ACPmalonyl-[acyl-carrier-protein] C-acyltransferase (decarboxylating), EC 2.3.1.41
   6-methyl-heptanoyl-ACP + H+ + Malonyl-[acyl-carrier protein] => 8-methyl-3-oxo-nonanoyl-ACP + acyl carrier protein + CO2  (cytosol)
   Genes: SAG0315_RS119905 and (SAG0315_RS119880 or SAG0315_RS111935)
   MetaNetX MNXR47570

58. 8-methyl-3-oxo-nonanoyl-ACPNADP+ oxidoreductase, EC 1.1.1.100
   8-methyl-3-oxo-nonanoyl-ACP + H+ + NADPH <=> 8-methyl-3-hydroxy-nonanoyl-ACP + NADP+  (cytosol)
   Genes: SAG0315_RS111900 or SAG0315_RS119885
   MetaNetX MNXR27692

59. 8-methyl-nonanoyl-ACPmalonyl-[acyl-carrier-protein] C-acyltransferase (decarboxylating), EC 2.3.1.41
   8-methyl-nonanoyl-ACP + H+ + Malonyl-[acyl-carrier protein] => 10-methyl-3-oxo-undecanoyl-ACP + acyl carrier protein + CO2  (cytosol)
   Genes: (SAG0315_RS111935 or SAG0315_RS119880) and SAG0315_RS119905
   MetaNetX MNXR47571

60. 10-methyl-3-oxo-undecanoyl-ACPNADP+ oxidoreductase, EC 1.1.1.100
   10-methyl-3-oxo-undecanoyl-ACP + H+ + NADPH <=> 10-methyl-3-hydroxy-undecanoyl-ACP + NADP+  (cytosol)
   Genes: SAG0315_RS111900 or SAG0315_RS119885
   MetaNetX MNXR27696

61. 3-hydroxyacyl-CoA dehydratase (3-hydroxyisobutyryl-CoA), EC 4.2.1.17
   2-Methylprop-2-enoyl-CoA + H2O => (S)-3-Hydroxyisobutyryl-CoA  (cytosol)
   Genes: WP_000667365.1
   MetaNetX MNXR32870

62. 2-Methylprop-2-enoyl-CoA (2-Methylbut-2-enoyl-CoA), EC 4.2.1.17
   2-methylcrotonoyl-CoA(4-) + H2O <=> (2S,3S)-3-hydroxy-2-methylbutanoyl-CoA(4-)  (cytosol)
   Genes: WP_000667365.1
   MetaNetX MNXR1873

63. 3-hydroxyacyl-CoA dehydrogenase (2-Methylacetoacetyl-CoA), EC 1.1.1.35
   (2S,3S)-3-hydroxy-2-methylbutanoyl-CoA(4-) + NAD+ <=> 2-methylacetoacetyl-CoA(4-) + H+ + NADH  (cytosol)
   Genes: (SAG0315_RS117815 and unknown gene) or SAG0315_RS117815
   MetaNetX MNXR2909

64. Fatty-Acid- Coenzyme A Ligase (Tetradecanoate), EC 6.2.1.3
   ATP + CoA + tetradecanoate (n-C14:0) => AMP + Diphosphate + Tetradecanoyl-CoA (n-C14:0CoA)  (cytosol)
   Genes: SAG0315_RS115280 or WP_000894037.1

65. C160 Fatty Acid Activation, EC 6.2.1.3
   ATP + CoA + Hexadecanoate (n-C16:0) => AMP + Palmitoyl-CoA (n-C16:0CoA) + Diphosphate  (cytosol)
   Genes: WP_000894037.1 or SAG0315_RS115280

66. Fatty-Acid- Coenzyme A Ligase (Hexadecenoate)
   ATP + CoA + Hexadecenoate (n-C16:1) <=> AMP + Hexadecenoyl-CoA (n-C16:1CoA) + Diphosphate  (cytosol)
   Genes: WP_000894037.1 or SAG0315_RS115280
   MetaNetX MNXR99156

67. C180 Fatty Acid Activation, EC 6.2.1.3
   ATP + CoA + octadecanoate (n-C18:0) => AMP + Diphosphate + Stearoyl-CoA (n-C18:0CoA)  (cytosol)
   Genes: SAG0315_RS115280 or WP_000894037.1

68. C181 Fatty Acid Activation, EC 6.2.1.3
   ATP + CoA + octadecenoate (n-C18:1) => AMP + Octadecenoyl-CoA (n-C18:1CoA) + Diphosphate  (cytosol)
   Genes: WP_000894037.1 or SAG0315_RS115280

69. fatty-acid--CoA ligase (ANTEISO15), EC 6.2.1.3
   ATP + CoA + Fatty acid (Anteiso-C15:0) <=> fa4coa,Anteiso-C15:0 CoA Anteisopentadecanoyl-CoA + AMP + Diphosphate  (cytosol)
   Genes: SAG0315_RS115280 or WP_000894037.1
   MetaNetX MNXR27602

70. fatty-acid--CoA ligase (ANTEISO17), EC 6.2.1.3
   ATP + CoA + Fatty acid (Anteiso-C17:0) <=> fa12coa,Anteiso-C17:0 CoA Anteisoheptadecanoyl-CoA + AMP + Diphosphate  (cytosol)
   Genes: SAG0315_RS115280 or WP_000894037.1
   MetaNetX MNXR27605

71. fatty-acid--CoA ligase (ISO14), EC 6.2.1.3
   ATP + CoA + Fatty acid (Iso-C14:0) <=> AMP + fa1coa,Iso-C14:0 CoA Isotetradecanoyl-CoA + Diphosphate  (cytosol)
   Genes: WP_000894037.1 or SAG0315_RS115280
   MetaNetX MNXR27601

72. fatty-acid--CoA ligase (ISO15), EC 6.2.1.3
   ATP + CoA + Fatty acid (Iso-C15:0) <=> AMP + fa3coa,Iso-C15:0 CoA Isopentadecanoyl-CoA + Diphosphate  (cytosol)
   Genes: WP_000894037.1 or SAG0315_RS115280
   MetaNetX MNXR27603

73. fatty-acid--CoA ligase (ISO16), EC 6.2.1.3
   ATP + CoA + Fatty acid (iso-C16:0) <=> AMP + fa6coa,Iso-C16:0 CoA Isohexadecanoyl-CoA + Diphosphate  (cytosol)
   Genes: WP_000894037.1 or SAG0315_RS115280
   MetaNetX MNXR27604

74. fatty-acid--CoA ligase (ISO17), EC 6.2.1.3
   ATP + CoA + Fatty acid (Iso-C17:0) <=> AMP + fa11coa, Iso-C17:0 CoA Isoheptadecanoyl-CoA + Diphosphate  (cytosol)
   Genes: SAG0315_RS115280 or WP_000894037.1
   MetaNetX MNXR27606

75. 3-hydroxyacyl-CoA dehydrogenase (acetoacetyl-CoA), EC 1.1.1.35
   Acetoacetyl-CoA + H+ + NADH <=> (S)-3-hydroxybutanoyl-CoA(4-) + NAD+  (cytosol)
   Genes: (SAG0315_RS117815 and unknown gene) or SAG0315_RS117815
   MetaNetX MNXR2899

76. 3-hydroxyacyl-CoA dehydratase (3-hydroxybutanoyl-CoA), EC 4.2.1.17
   (S)-3-hydroxybutanoyl-CoA(4-) <=> crotonoyl-CoA(4-) + H2O  (cytosol)
   Genes: WP_000667365.1
   MetaNetX MNXR1863

77. 3-hydroxyacyl-CoA dehydrogenase (3-oxohexanoyl-CoA), EC 1.1.1.35
   3-Oxohexanoyl-CoA + H+ + NADH <=> (S)-3-Hydroxyhexanoyl-CoA + NAD+  (cytosol)
   Genes: (SAG0315_RS117815 and unknown gene) or SAG0315_RS117815
   MetaNetX MNXR2901

78. 3-hydroxyacyl-CoA dehydrogenase (3-oxooctanoyl-CoA), EC 1.1.1.35
   3-Oxooctanoyl-CoA + H+ + NADH <=> (S)-3-Hydroxyoctanoyl-CoA + NAD+  (cytosol)
   Genes: (unknown gene and SAG0315_RS117815) or SAG0315_RS117815
   MetaNetX MNXR2902

79. 3-hydroxyacyl-CoA dehydratase (3-hydroxyoctanoyl-CoA), EC 4.2.1.17
   (S)-3-Hydroxyoctanoyl-CoA <=> H2O + trans-Oct-2-enoyl-CoA  (cytosol)
   Genes: WP_000667365.1
   MetaNetX MNXR1867

80. 3-hydroxyacyl-CoA dehydrogenase (3-oxodecanoyl-CoA), EC 1.1.1.35
   3-Oxodecanoyl-CoA + H+ + NADH <=> (S)-3-Hydroxydecanoyl-CoA + NAD+  (cytosol)
   Genes: (unknown gene and SAG0315_RS117815) or SAG0315_RS117815
   MetaNetX MNXR2903

81. 3-hydroxyacyl-CoA dehydratase (3-hydroxydecanoyl-CoA), EC 4.2.1.17
   (S)-3-Hydroxydecanoyl-CoA <=> trans-Dec-2-enoyl-CoA + H2O  (cytosol)
   Genes: WP_000667365.1
   MetaNetX MNXR1868

82. 3-hydroxyacyl-CoA dehydrogenase (3-oxododecanoyl-CoA), EC 1.1.1.35
   3-Oxododecanoyl-CoA + H+ + NADH <=> (S)-3-Hydroxydodecanoyl-CoA + NAD+  (cytosol)
   Genes: (unknown gene and SAG0315_RS117815) or SAG0315_RS117815
   MetaNetX MNXR2904

83. 3-hydroxyacyl-CoA dehydratase (3-hydroxydodecanoyl-CoA), EC 4.2.1.17
   (S)-3-Hydroxydodecanoyl-CoA <=> trans-Dodec-2-enoyl-CoA + H2O  (cytosol)
   Genes: WP_000667365.1
   MetaNetX MNXR1869

84. 3-hydroxyacyl-CoA dehydrogenase (3-oxotetradecanoyl-CoA), EC 1.1.1.35
   3-Oxotetradecanoyl-CoA + H+ + NADH <=> (S)-3-Hydroxytetradecanoyl-CoA + NAD+  (cytosol)
   Genes: (unknown gene and SAG0315_RS117815) or SAG0315_RS117815
   MetaNetX MNXR2905

85. 3-hydroxyacyl-CoA dehydratase (3-hydroxytetradecanoyl-CoA), EC 4.2.1.17
   (S)-3-Hydroxytetradecanoyl-CoA <=> H2O + trans-Tetradec-2-enoyl-CoA  (cytosol)
   Genes: WP_000667365.1
   MetaNetX MNXR1870

86. 3-hydroxyacyl-CoA dehydrogenase (3-oxohexadecanoyl-CoA), EC 1.1.1.35
   3-oxopalmitoyl-CoA(4-) + H+ + NADH <=> (S)-3-Hydroxyhexadecanoyl-CoA + NAD+  (cytosol)
   Genes: (SAG0315_RS117815 and unknown gene) or SAG0315_RS117815
   MetaNetX MNXR2906

87. 3-hydroxyacyl-CoA dehydratase (3-hydroxyhexadecanoyl-CoA), EC 4.2.1.17
   (S)-3-Hydroxyhexadecanoyl-CoA <=> H2O + trans-Hexadec-2-enoyl-CoA  (cytosol)
   Genes: WP_000667365.1
   MetaNetX MNXR1871

88. 3-hydroxyadipyl-CoA dehydrogenase (NADH), EC 1.1.1.35
   (3S)-3-Hydroxyadipyl-CoA + NAD+ => H+ + NADH + 3-Oxoadipyl-CoA  (cytosol)
   Genes: (unknown gene and SAG0315_RS117815) or SAG0315_RS117815
   MetaNetX MNXR60328

89. beta-ketoacyl-ACP synthase, EC 2.3.1.41
   Acetyl-ACP + H+ + Malonyl-[acyl-carrier protein] => acyl carrier protein + Acetoacetyl-ACP + CO2  (cytosol)
   Genes: SAG0315_RS119905 and (SAG0315_RS111935 or SAG0315_RS119880)
   MetaNetX MNXR83172

90. 3-oxoacyl-[acyl-carrier-protein] reductase (n-C4:0), EC 1.1.1.100
   Acetoacetyl-ACP + H+ + NADPH <=> (3R)-3-Hydroxyacyl-[acyl-carrier protein] + NADP+  (cytosol)
   Genes: SAG0315_RS119885 or SAG0315_RS111900
   MetaNetX MNXR74285

91. 3-hydroxyacyl-[acyl-carrier-protein] dehydratase (n-C4:0), EC 4.2.1.59
   (3R)-3-Hydroxyacyl-[acyl-carrier protein] => But-2-enoyl-[acyl-carrier protein] + H2O  (cytosol)
   MetaNetX MNXR71008

92. enoyl-[acyl-carrier-protein] reductase (NADH) (n-C4:0), EC 1.3.1.9
   But-2-enoyl-[acyl-carrier protein] + H+ + NADH => Butyryl-ACP (n-C4:0ACP) + NAD+  (cytosol)

93. 3-oxoacyl-[acyl-carrier-protein] synthase (n-C6:0), EC 2.3.1.41
   Butyryl-ACP (n-C4:0ACP) + H+ + Malonyl-[acyl-carrier protein] => 3-Oxohexanoyl-[acyl-carrier protein] + acyl carrier protein + CO2  (cytosol)
   Genes: (SAG0315_RS111935 or SAG0315_RS119880) and SAG0315_RS119905
   MetaNetX MNXR81385

94. 3-oxoacyl-[acyl-carrier-protein] reductase (n-C6:0), EC 1.1.1.100
   3-Oxohexanoyl-[acyl-carrier protein] + H+ + NADPH <=> (R)-3-Hydroxyhexanoyl-[acyl-carrier protein] + NADP+  (cytosol)
   Genes: SAG0315_RS119885 or SAG0315_RS111900
   MetaNetX MNXR68190

95. 3-hydroxyacyl-[acyl-carrier-protein] dehydratase (n-C6:0), EC 4.2.1.59
   (R)-3-Hydroxyhexanoyl-[acyl-carrier protein] => H2O + trans-Hex-2-enoyl-[acyl-carrier protein]  (cytosol)
   MetaNetX MNXR68177

96. enoyl-[acyl-carrier-protein] reductase (NADH) (n-C6:0), EC 1.3.1.9
   H+ + NADH + trans-Hex-2-enoyl-[acyl-carrier protein] => Hexanoyl-ACP (n-C6:0ACP) + NAD+  (cytosol)
   MetaNetX MNXR68780

97. 3-oxoacyl-[acyl-carrier-protein] synthase (n-C8:0), EC 2.3.1.41
   H+ + Hexanoyl-ACP (n-C6:0ACP) + Malonyl-[acyl-carrier protein] => 3-Oxooctanoyl-[acyl-carrier protein] + acyl carrier protein + CO2  (cytosol)
   Genes: (SAG0315_RS111935 or SAG0315_RS119880) and SAG0315_RS119905
   MetaNetX MNXR81386

98. 3-oxoacyl-[acyl-carrier-protein] reductase (n-C8:0), EC 1.1.1.100
   3-Oxooctanoyl-[acyl-carrier protein] + H+ + NADPH <=> (R)-3-Hydroxyoctanoyl-[acyl-carrier protein] + NADP+  (cytosol)
   Genes: SAG0315_RS119885 or SAG0315_RS111900
   MetaNetX MNXR68191

99. 3-hydroxyacyl-[acyl-carrier-protein] dehydratase (n-C8:0), EC 4.2.1.59
   (R)-3-Hydroxyoctanoyl-[acyl-carrier protein] => H2O + trans-Oct-2-enoyl-[acyl-carrier protein]  (cytosol)
   MetaNetX MNXR68178

100. enoyl-[acyl-carrier-protein] reductase (NADH) (n-C8:0), EC 1.3.1.9
   H+ + NADH + trans-Oct-2-enoyl-[acyl-carrier protein] => NAD+ + Octanoyl-ACP (n-C8:0ACP)  (cytosol)
   MetaNetX MNXR68782

101. 3-oxoacyl-[acyl-carrier-protein] synthase (n-C10:0), EC 2.3.1.41
   H+ + Malonyl-[acyl-carrier protein] + Octanoyl-ACP (n-C8:0ACP) => 3-Oxodecanoyl-[acyl-carrier protein] + acyl carrier protein + CO2  (cytosol)
   Genes: SAG0315_RS119905 and (SAG0315_RS111935 or SAG0315_RS119880)
   MetaNetX MNXR81380

102. 3-oxoacyl-[acyl-carrier-protein] reductase (n-C10:0), EC 1.1.1.100
   3-Oxodecanoyl-[acyl-carrier protein] + H+ + NADPH <=> (R)-3-Hydroxydecanoyl-[acyl-carrier protein] + NADP+  (cytosol)
   Genes: SAG0315_RS111900 or SAG0315_RS119885
   MetaNetX MNXR68183

103. 3-hydroxyacyl-[acyl-carrier-protein] dehydratase (n-C10:0), EC 4.2.1.59
   (R)-3-Hydroxydecanoyl-[acyl-carrier protein] => H2O + trans-Dec-2-enoyl-[acyl-carrier protein]  (cytosol)
   MetaNetX MNXR68167

104. enoyl-[acyl-carrier-protein] reductase (NADH) (n-C10:0), EC 1.3.1.9
   H+ + NADH + trans-Dec-2-enoyl-[acyl-carrier protein] => Decanoyl-ACP (n-C10:0ACP) + NAD+  (cytosol)
   MetaNetX MNXR68768

105. 3-oxoacyl-[acyl-carrier-protein] synthase (n-C12:0), EC 2.3.1.41
   Decanoyl-ACP (n-C10:0ACP) + H+ + Malonyl-[acyl-carrier protein] => 3-Oxododecanoyl-[acyl-carrier protein] + acyl carrier protein + CO2  (cytosol)
   Genes: (SAG0315_RS111935 or SAG0315_RS119880) and SAG0315_RS119905
   MetaNetX MNXR81381

106. 3-oxoacyl-[acyl-carrier-protein] reductase (n-C12:0), EC 1.1.1.100
   3-Oxododecanoyl-[acyl-carrier protein] + H+ + NADPH <=> (R)-3-Hydroxydodecanoyl-[acyl-carrier protein] + NADP+  (cytosol)
   Genes: SAG0315_RS119885 or SAG0315_RS111900
   MetaNetX MNXR68184

107. 3-hydroxyacyl-[acyl-carrier-protein] dehydratase (n-C12:0), EC 4.2.1.59
   (R)-3-Hydroxydodecanoyl-[acyl-carrier protein] => H2O + trans-Dodec-2-enoyl-[acyl-carrier protein]  (cytosol)
   MetaNetX MNXR68168

108. enoyl-[acyl-carrier-protein] reductase (NADH) (n-C12:0), EC 1.3.1.9
   H+ + NADH + trans-Dodec-2-enoyl-[acyl-carrier protein] => Dodecanoyl-ACP (n-C12:0ACP) + NAD+  (cytosol)
   MetaNetX MNXR68770

109. 3-oxoacyl-[acyl-carrier-protein] synthase (n-C14:0), EC 2.3.1.41
   Dodecanoyl-ACP (n-C12:0ACP) + H+ + Malonyl-[acyl-carrier protein] => 3-Oxotetradecanoyl-[acyl-carrier protein] + acyl carrier protein + CO2  (cytosol)
   Genes: (SAG0315_RS119880 or SAG0315_RS111935) and SAG0315_RS119905
   MetaNetX MNXR81382

110. 3-oxoacyl-[acyl-carrier-protein] reductase (n-C14:0), EC 1.1.1.100
   3-Oxotetradecanoyl-[acyl-carrier protein] + H+ + NADPH <=> (R)-3-Hydroxytetradecanoyl-[acyl-carrier protein] + NADP+  (cytosol)
   Genes: SAG0315_RS111900 or SAG0315_RS119885
   MetaNetX MNXR68185

111. 3-hydroxyacyl-[acyl-carrier-protein] dehydratase (n-C14:0), EC 4.2.1.59
   (R)-3-Hydroxytetradecanoyl-[acyl-carrier protein] => H2O + trans-Tetradec-2-enoyl-[acyl-carrier protein]  (cytosol)
   MetaNetX MNXR68170

112. enoyl-[acyl-carrier-protein] reductase (NADH) (n-C14:0), EC 1.3.1.9
   H+ + NADH + trans-Tetradec-2-enoyl-[acyl-carrier protein] => Myristoyl-ACP (n-C14:0ACP) + NAD+  (cytosol)
   MetaNetX MNXR68773

113. 3-oxoacyl-[acyl-carrier-protein] synthase (n-C16:0), EC 2.3.1.41
   H+ + Malonyl-[acyl-carrier protein] + Myristoyl-ACP (n-C14:0ACP) => 3-Oxohexadecanoyl-[acyl-carrier protein] + acyl carrier protein + CO2  (cytosol)
   Genes: SAG0315_RS119905 and (SAG0315_RS119880 or SAG0315_RS111935)
   MetaNetX MNXR81383

114. 3-oxoacyl-[acyl-carrier-protein] reductase (n-C16:0), EC 1.1.1.100
   3-Oxohexadecanoyl-[acyl-carrier protein] + H+ + NADPH <=> R-3-hydroxypalmitoyl-[acyl-carrier protein] + NADP+  (cytosol)
   Genes: SAG0315_RS111900 or SAG0315_RS119885
   MetaNetX MNXR68186

115. 3-hydroxyacyl-[acyl-carrier-protein] dehydratase (n-C16:0), EC 4.2.1.59
   R-3-hydroxypalmitoyl-[acyl-carrier protein] => H2O + trans-Hexadec-2-enoyl-[acyl-carrier protein]  (cytosol)
   MetaNetX MNXR68172

116. enoyl-[acyl-carrier-protein] reductase (NADH) (n-C16:0), EC 1.3.1.9
   H+ + NADH + trans-Hexadec-2-enoyl-[acyl-carrier protein] => NAD+ + Palmitoyl-ACP (n-C16:0ACP)  (cytosol)
   MetaNetX MNXR74372

117. 3-oxoacyl-[acyl-carrier-protein] synthase (n-C18:0), EC 2.3.1.41
   H+ + Malonyl-[acyl-carrier protein] + Palmitoyl-ACP (n-C16:0ACP) => 3-Oxooctadecanoyl-[acyl-carrier protein] + acyl carrier protein + CO2  (cytosol)
   Genes: SAG0315_RS119905 and (SAG0315_RS111935 or SAG0315_RS119880)
   MetaNetX MNXR79893

118. 3-oxoacyl-[acyl-carrier-protein] reductase (n-C18:0), EC 1.1.1.100
   3-Oxooctadecanoyl-[acyl-carrier protein] + H+ + NADPH <=> (R)-3-Hydroxyoctadecanoyl-[acyl-carrier protein] + NADP+  (cytosol)
   Genes: SAG0315_RS111900 or SAG0315_RS119885
   MetaNetX MNXR27735

119. 3-hydroxyacyl-[acyl-carrier-protein] dehydratase (n-C18:0), EC 4.2.1.59
   (R)-3-Hydroxyoctadecanoyl-[acyl-carrier protein] => H2O + trans-octadec-2-enoyl-[acyl-carrier protein]  (cytosol)
   MetaNetX MNXR27736

120. enoyl-[acyl-carrier-protein] reductase (NADH) (n-C18:0), EC 1.3.1.9
   H+ + NADH + trans-octadec-2-enoyl-[acyl-carrier protein] => NAD+ + Octadecanoyl-ACP (n-C18:0ACP)  (cytosol)
   MetaNetX MNXR27738

Genes: SAG0315_RS111900, SAG0315_RS119885, SAG0315_RS119905, SAG0315_RS111935, SAG0315_RS119880, WP_000667365.1, SAG0315_RS115280, WP_000894037.1, SAG0315_RS117815

Subsystem: Fatty acid synthesis